L-lysine biosynthesis III in Isoalcanivorax pacificus
Subsystem of Alcanivorax-pacificus (paromita98/RECONSTRUCTION-OF-GENOME-SCALE-METABOLIC-MODEL), a genome-scale metabolic model of Isoalcanivorax pacificus. It holds 6 reactions and 5 genes.

1. meso-2,6-diaminoheptanedioate carboxy-lyase (L-lysine-forming) (rxn00313_c0), EC 4.1.1.20
   H+ + meso-2,6-Diaminopimelate => CO2 + L-Lysine  (cytosol)
   Genes: NZ_CP004387_1_263042_261804

2. ATP:L-aspartate 4-phosphotransferase (rxn00337_c0), EC 2.7.2.4
   ATP + L-Aspartate <=> ADP + 4-Phospho-L-aspartate  (cytosol)
   Genes: NZ_CP004387_1_2537036_2535843

3. L-Aspartate-4-semialdehyde:NADP+ oxidoreductase (phosphorylating) (rxn01643_c0), EC 1.2.1.11
   Phosphate + NADP + L-Aspartate4-semialdehyde <=> H+ + NADPH + 4-Phospho-L-aspartate  (cytosol)
   Genes: NZ_CP004387_1_1828612_1829712

4. L-Aspartate-4-semialdehyde hydro-lyase (adding pyruvate and cyclizing) (rxn01644_c0), EC 4.3.3.7, 4.2.1.52
   Pyruvate + L-Aspartate4-semialdehyde => H2O + H+ + (2S,4S)-4-Hydroxy-2,3,4,5-tetrahydrodipicolinate  (cytosol)
   Genes: NZ_CP004387_1_1436369_1437235

5. 2,3,4,5-Tetrahydrodipicolinate:NAD+ oxidoreductase (rxn02928_c0), EC 1.17.1.8, 1.3.1.26
   H+ + NADH + (2S,4S)-4-Hydroxy-2,3,4,5-tetrahydrodipicolinate => H2O + NAD + tetrahydrodipicolinate  (cytosol)
   Genes: NZ_CP004387_1_3715944_3715150

6. 2,3,4,5-Tetrahydrodipicolinate:NADP+ oxidoreductase (rxn02929_c0), EC 1.17.1.8, 1.3.1.26
   H+ + NADPH + (2S,4S)-4-Hydroxy-2,3,4,5-tetrahydrodipicolinate => H2O + NADP + tetrahydrodipicolinate  (cytosol)
   Genes: NZ_CP004387_1_3715944_3715150